Pathway: Biosynthesis of secondary metabolites - Vibrio vulnificus 93U204 (part 3 of 3)
KEGG pathway vvl01110
Organism: Vibrio vulnificus 93U204 (Prokaryotes > Bacteria > other Gammaproteobacteria > Vibrio)
The steps and any description are KEGG's general ones. This genome's genes are matched to them by orthology.

Further reactions
- Links Triacylglycerol and 1,2-Diacyl-sn-glycerol. Triacylglycerol + H2O <=> 1,2-Diacyl-sn-glycerol + Fatty acid (R02250, EC 3.1.1.3). Catalysed by triacylglycerol lipase: VV93_v1c17540.
- CDP-diacylglycerol <=> Phosphatidylserine. CDP-diacylglycerol + L-Serine <=> CMP + Phosphatidylserine (R01800, EC 2.7.8.8). Catalysed by CDP-diacylglycerol---serine O-phosphatidyltransferase: pssA (VV93_v1c28880).
- Phosphatidylserine <=> Phosphatidylethanolamine. Phosphatidylserine <=> Phosphatidylethanolamine + CO2 (R02055, EC 4.1.1.65). Catalysed by phosphatidylserine decarboxylase: psd (VV93_v1c28070).
- Phosphatidate <=> CDP-diacylglycerol. CTP + Phosphatidate <=> Diphosphate + CDP-diacylglycerol (R01799, EC 2.7.7.41). Catalysed by phosphatidate cytidylyltransferase: VV93_v1c22710.
- Phosphatidate <=> 1-Acyl-sn-glycerol 3-phosphate. Phosphatidate + CoA <=> 1-Acyl-sn-glycerol 3-phosphate + Acyl-CoA (R02241, EC 2.3.1.51). Catalysed by 1-acyl-sn-glycerol-3-phosphate acyltransferase: plsC (VV93_v1c04300), plsC (VV93_v1c14660).
- 1,2-Diacyl-sn-glycerol <=> Phosphatidate. ATP + 1,2-Diacyl-sn-glycerol <=> ADP + Phosphatidate (R02240, EC 2.7.1.107). Catalysed by diacylglycerol kinase (ATP): VV93_v1c02870, VV93_v1c32350.
- Phosphatidylcholine <=> (9Z,12Z,15Z)-Octadecatrienoic acid. Phosphatidylcholine + H2O <=> 1-Acyl-sn-glycero-3-phosphocholine + (9Z,12Z,15Z)-Octadecatrienoic acid (R07859, EC 3.1.1.4). Catalysed by phospholipase A1/A2: VV93_v1c13750.
- Phosphatidylcholine <=> (9Z,12Z,15Z)-Octadecatrienoic acid. Phosphatidylcholine + H2O <=> 2-Acyl-sn-glycero-3-phosphocholine + (9Z,12Z,15Z)-Octadecatrienoic acid (R07860, EC 3.1.1.32). Catalysed by phospholipase A1/A2: VV93_v1c13750.
- ADP <=> ATP. ATP + NDP <=> ADP + Nucleoside triphosphate (R00331, EC 2.7.4.6). Catalysed by nucleoside-diphosphate kinase: ndk (VV93_v1c07090).
- L-Glutamate 5-semialdehyde <=> L-Glutamyl 5-phosphate. L-Glutamate 5-semialdehyde + Orthophosphate + NADP+ <=> L-Glutamyl 5-phosphate + NADPH + H+ (R03313, EC 1.2.1.41). Catalysed by glutamate-5-semialdehyde dehydrogenase: proA (VV93_v1c07980).
- N-Acetyl-L-glutamate 5-semialdehyde <=> N-Acetyl-L-glutamate 5-phosphate. N-Acetyl-L-glutamate 5-semialdehyde + Orthophosphate + NADP+ <=> N-Acetyl-L-glutamate 5-phosphate + NADPH + H+ (R03443, EC 1.2.1.38). Catalysed by N-acetyl-gamma-glutamyl-phosphate reductase: argC (VV93_v1c27300).
- L-Ornithine <=> Putrescine. L-Ornithine <=> Putrescine + CO2 (R00670, EC 4.1.1.17). Catalysed by ornithine decarboxylase: VV93_v1c30700, VV93_v1c44260.
- S-Adenosylmethioninamine + Putrescine <=> Spermidine. S-Adenosylmethioninamine + Putrescine <=> 5'-Methylthioadenosine + Spermidine (R01920, EC 2.5.1.16). Catalysed by spermidine synthase: VV93_v1c34290.
- sn-Glycerol 3-phosphate <=> Glycerone phosphate. sn-Glycerol 3-phosphate + NAD+ <=> Glycerone phosphate + NADH + H+ (R00842, EC 1.1.1.94). Catalysed by glycerol-3-phosphate dehydrogenase (NAD(P)+): gpsA (VV93_v1c28130).
- sn-Glycerol 3-phosphate <=> Glycerone phosphate. sn-Glycerol 3-phosphate + NADP+ <=> Glycerone phosphate + NADPH + H+ (R00844, EC 1.1.1.94). Catalysed by glycerol-3-phosphate dehydrogenase (NAD(P)+): gpsA.
- sn-Glycerol 3-phosphate <=> Glycerone phosphate. sn-Glycerol 3-phosphate + FAD <=> Glycerone phosphate + FADH2 (R00848, EC 1.1.5.3). Catalysed by glycerol-3-phosphate dehydrogenase: glpD (VV93_v1c23420), glpA (VV93_v1c35260); glycerol-3-phosphate dehydrogenase subunit B: glpB (VV93_v1c35270); glycerol-3-phosphate dehydrogenase subunit C: glpC (VV93_v1c35280).
- sn-Glycerol 3-phosphate <=> 1-Acyl-sn-glycerol 3-phosphate. sn-Glycerol 3-phosphate + Acyl-CoA <=> 1-Acyl-sn-glycerol 3-phosphate + CoA (R00851, EC 2.3.1.15). Catalysed by glycerol-3-phosphate O-acyltransferase: plsB (VV93_v1c01100).
- sn-Glycerol 3-phosphate <=> 1-Acyl-sn-glycerol 3-phosphate. Acyl phosphate + sn-Glycerol 3-phosphate <=> 1-Acyl-sn-glycerol 3-phosphate + Orthophosphate (R12241, EC 2.3.1.275). Catalysed by acyl phosphate:glycerol-3-phosphate acyltransferase: plsY (VV93_v1c05090).
- D-Ribulose 5-phosphate <=> D-Xylulose 5-phosphate (R01529, EC 5.1.3.1). Catalysed by ribulose-phosphate 3-epimerase: VV93_v1c27140.
- 2-Polyprenyl-6-methoxyphenol <=> 2-Polyprenyl-6-methoxy-1,4-benzoquinone. 2-Polyprenyl-6-methoxyphenol + Oxygen <=> 2-Polyprenyl-6-methoxy-1,4-benzoquinone + H2O (R08773, EC 1.14.13.-). Catalysed by 2-octaprenyl-6-methoxyphenol hydroxylase: VV93_v1c25540.
- 2-Polyprenyl-6-methoxy-1,4-benzoquinone <=> 2-Polyprenyl-3-methyl-6-methoxy-1,4-benzoquinone. 2-Polyprenyl-6-methoxy-1,4-benzoquinone + S-Adenosyl-L-methionine <=> 2-Polyprenyl-3-methyl-6-methoxy-1,4-benzoquinone + S-Adenosyl-L-homocysteine (R08774). Catalysed by demethylmenaquinone methyltransferase / 2-methoxy-6-polyprenyl-1,4-benzoquinol methylase: ubiE.
- 2-Polyprenyl-3-methyl-6-methoxy-1,4-benzoquinone <=> 2-Polyprenyl-3-methyl-5-hydroxy-6-methoxy-1,4-benzoquinone. 2-Polyprenyl-3-methyl-6-methoxy-1,4-benzoquinone + Reduced acceptor + Oxygen <=> 2-Polyprenyl-3-methyl-5-hydroxy-6-methoxy-1,4-benzoquinone + Acceptor + H2O (R08775, EC 1.14.13.-). Catalysed by 3-demethoxyubiquinol 3-hydroxylase: VV93_v1c08550.
- D-Fructose 6-phosphate <=> D-Fructose 1,6-bisphosphate. ATP + D-Fructose 6-phosphate <=> ADP + D-Fructose 1,6-bisphosphate (R00756, EC 2.7.1.11). Catalysed by 6-phosphofructokinase 1: pfkA (VV93_v1c28320).
- D-Fructose 1,6-bisphosphate <=> Glycerone phosphate + D-Glyceraldehyde 3-phosphate (R01068, EC 4.1.2.13). Catalysed by fructose-bisphosphate aldolase, class II: VV93_v1c25640.
- D-Glyceraldehyde 3-phosphate <=> Glycerone phosphate (R01015, EC 5.3.1.1). Catalysed by triosephosphate isomerase (TIM): tpiA (VV93_v1c27530).
- D-Glyceraldehyde 3-phosphate <=> 3-Phospho-D-glyceroyl phosphate. D-Glyceraldehyde 3-phosphate + Orthophosphate + NAD+ <=> 3-Phospho-D-glyceroyl phosphate + NADH + H+ (R01061, EC 1.2.1.12). Catalysed by glyceraldehyde 3-phosphate dehydrogenase (phosphorylating): VV93_v1c10650, VV93_v1c41570.
- D-Glyceraldehyde 3-phosphate + D-Fructose 6-phosphate <=> D-Erythrose 4-phosphate + D-Xylulose 5-phosphate. D-Fructose 6-phosphate + D-Glyceraldehyde 3-phosphate <=> D-Erythrose 4-phosphate + D-Xylulose 5-phosphate (R01067, EC 2.2.1.1). Catalysed by transketolase: VV93_v1c25680, VV93_v1c40410.
- D-Glyceraldehyde 3-phosphate + Sedoheptulose 7-phosphate <=> D-Xylulose 5-phosphate + D-Ribose 5-phosphate. Sedoheptulose 7-phosphate + D-Glyceraldehyde 3-phosphate <=> D-Ribose 5-phosphate + D-Xylulose 5-phosphate (R01641, EC 2.2.1.1). Catalysed by transketolase: VV93_v1c25680, VV93_v1c40410.
- D-Ribose 5-phosphate <=> 5-Phospho-alpha-D-ribose 1-diphosphate. ATP + D-Ribose 5-phosphate <=> AMP + 5-Phospho-alpha-D-ribose 1-diphosphate (R01049, EC 2.7.6.1). Catalysed by ribose-phosphate pyrophosphokinase: VV93_v1c08580.
- D-Ribose 5-phosphate <=> D-Ribulose 5-phosphate (R01056, EC 5.3.1.6). Catalysed by ribose 5-phosphate isomerase A: VV93_v1c25580.
- D-Glyceraldehyde 3-phosphate + Sedoheptulose 7-phosphate <=> D-Erythrose 4-phosphate + D-Fructose 6-phosphate. Sedoheptulose 7-phosphate + D-Glyceraldehyde 3-phosphate <=> D-Erythrose 4-phosphate + D-Fructose 6-phosphate (R08575, EC 2.2.1.2). Catalysed by transaldolase: VV93_v1c40400.
- D-Fructose 6-phosphate <=> D-Fructose 1,6-bisphosphate. D-Fructose 1,6-bisphosphate + H2O <=> D-Fructose 6-phosphate + Orthophosphate (R00762, EC 3.1.3.11). Catalysed by fructose-1,6-bisphosphatase II: glpX (VV93_v1c27480); fructose-1,6-bisphosphatase I: VV93_v1c04000.
- L-2-Aminoadipate <=> 2-Oxoadipate. L-2-Aminoadipate + 2-Oxoglutarate <=> 2-Oxoadipate + L-Glutamate (R01939, EC 2.6.1.39). Catalysed by 2-aminoadipate transaminase: VV93_v1c34530.
- 2-Oxoadipate <=> Glutaryl-CoA. 2-Oxoadipate + CoA + NAD+ <=> Glutaryl-CoA + CO2 + NADH + H+ (R01933, EC 1.2.1.-). Catalysed by dihydrolipoyl dehydrogenase: VV93_v1c24830; 2-oxoglutarate dehydrogenase E2 component (dihydrolipoamide succinyltransferase): sucB.
- Indole <=> L-Tryptophan. L-Serine + Indole <=> L-Tryptophan + H2O (R00674, EC 4.2.1.20). Catalysed by tryptophan synthase alpha chain: trpA; tryptophan synthase beta chain: trpB.
- L-Arginine <=> L-Citrulline. L-Arginine + H2O <=> L-Citrulline + Ammonia (R00552, EC 3.5.3.6). Catalysed by arginine deiminase: VV93_v1c26410.
- L-Arginine <=> Agmatine. L-Arginine <=> Agmatine + CO2 (R00566, EC 4.1.1.19). Catalysed by arginine decarboxylase: VV93_v1c17470.
- Agmatine <=> Putrescine. Agmatine + H2O <=> Putrescine + Urea (R01157, EC 3.5.3.11). Catalysed by agmatinase: VV93_v1c17480.
- Prephenate <=> 3-(4-Hydroxyphenyl)pyruvate. Prephenate + NAD+ <=> 3-(4-Hydroxyphenyl)pyruvate + CO2 + NADH + H+ (R01728, EC 1.3.1.12). Catalysed by chorismate mutase / prephenate dehydrogenase: tyrA.
- Isocitrate <=> Oxalosuccinate. Isocitrate + NADP+ <=> Oxalosuccinate + NADPH + H+ (R01899, EC 1.1.1.42). Catalysed by isocitrate dehydrogenase: VV93_v1c20350.
- Oxalosuccinate <=> 2-Oxoglutarate. Oxalosuccinate <=> 2-Oxoglutarate + CO2 (R00268, EC 1.1.1.42). Catalysed by isocitrate dehydrogenase: VV93_v1c20350.
- (S)-Malate <=> Fumarate. (S)-Malate <=> Fumarate + H2O (R01082, EC 4.2.1.2). Catalysed by fumarate hydratase, class I: VV93_v1c18430.
- D-Glucose 1-phosphate <=> alpha-D-Glucose 6-phosphate (R00959, EC 5.4.2.2). Catalysed by phosphoglucomutase: VV93_v1c09430.
- alpha-D-Glucose 6-phosphate <=> beta-D-Glucose 6-phosphate (R02739, EC 5.1.3.15, 5.3.1.9). Catalysed by glucose-6-phosphate 1-epimerase: VV93_v1c10640; glucose-6-phosphate isomerase: pgi (VV93_v1c27040).
- beta-D-Glucose 6-phosphate <=> D-Glucono-1,5-lactone 6-phosphate. beta-D-Glucose 6-phosphate + NADP+ <=> D-Glucono-1,5-lactone 6-phosphate + NADPH + H+ (R02736, EC 1.1.1.363, 1.1.1.49). Catalysed by glucose-6-phosphate 1-dehydrogenase: VV93_v1c14810.
- D-Glucono-1,5-lactone 6-phosphate <=> 6-Phospho-D-gluconate. D-Glucono-1,5-lactone 6-phosphate + H2O <=> 6-Phospho-D-gluconate (R02035, EC 3.1.1.31). Catalysed by 6-phosphogluconolactonase: VV93_v1c14820.
- 6-Phospho-D-gluconate <=> D-Ribulose 5-phosphate. 6-Phospho-D-gluconate + NADP+ <=> D-Ribulose 5-phosphate + CO2 + NADPH + H+ (R01528, EC 1.1.1.44). Catalysed by 6-phosphogluconate dehydrogenase: VV93_v1c14830.
- 6-Phospho-D-gluconate <=> D-Ribulose 5-phosphate. 6-Phospho-D-gluconate + NAD+ <=> D-Ribulose 5-phosphate + CO2 + NADH + H+ (R10221, EC 1.1.1.343). Catalysed by 6-phosphogluconate dehydrogenase: VV93_v1c14830.
- beta-D-Glucose 6-phosphate <=> D-Glucono-1,5-lactone 6-phosphate. beta-D-Glucose 6-phosphate + NAD+ <=> D-Glucono-1,5-lactone 6-phosphate + NADH + H+ (R10907, EC 1.1.1.363). Catalysed by glucose-6-phosphate 1-dehydrogenase: VV93_v1c14810.
- alpha-D-Glucose 6-phosphate <=> beta-D-Fructose 6-phosphate (R02740, EC 5.3.1.9). Catalysed by glucose-6-phosphate isomerase: pgi.
- alpha-D-Glucose 6-phosphate <=> D-Fructose 6-phosphate (R13199, EC 5.3.1.9). Catalysed by glucose-6-phosphate isomerase: pgi.
- D-Glucose 1-phosphate <=> D-Glucose 6-phosphate (R08639, EC 5.4.2.2). Catalysed by phosphoglucomutase: VV93_v1c09430.
- D-Gluconic acid <=> 6-Phospho-D-gluconate. ATP + D-Gluconic acid <=> ADP + 6-Phospho-D-gluconate (R01737, EC 2.7.1.12). Catalysed by gluconokinase: VV93_v1c00530.
- D-Glucose 6-phosphate <=> D-Fructose 6-phosphate (R00771, EC 5.3.1.9). Catalysed by glucose-6-phosphate isomerase: pgi.
- 1D-myo-Inositol 3-phosphate <=> myo-Inositol. 1D-myo-Inositol 3-phosphate + H2O <=> myo-Inositol + Orthophosphate (R01187, EC 3.1.3.25). Catalysed by myo-inositol-1(or 4)-monophosphatase: VV93_v1c06980.
- Starch <=> D-Glucose 1-phosphate. Starch + Orthophosphate <=> Amylose + D-Glucose 1-phosphate (R02111, EC 2.4.1.1). Catalysed by glycogen phosphorylase: VV93_v1c30890; 4-alpha-glucanotransferase: malQ (VV93_v1c30900); pullulanase: VV93_v1c30670.
- Starch <=> Maltose + Dextrin. Starch <=> Dextrin + Maltose (R02112, EC 3.2.1.1). Catalysed by alpha-amylase: VV93_v1c34180, VV93_v1c38970, malS (VV93_v1c42880).
- Maltodextrin <=> Maltose. Maltodextrin + H2O <=> Maltose (R11262, EC 3.2.1.1). Catalysed by alpha-amylase: VV93_v1c34180, VV93_v1c38970, malS.
- L-Homoserine <=> O-Succinyl-L-homoserine. Succinyl-CoA + L-Homoserine <=> CoA + O-Succinyl-L-homoserine (R01777, EC 2.3.1.46). Catalysed by homoserine O-succinyltransferase/O-acetyltransferase: VV93_v1c14010.
- O-Succinyl-L-homoserine <=> Succinate + L-Cystathionine. O-Succinyl-L-homoserine + L-Cysteine <=> L-Cystathionine + Succinate (R03260, EC 2.5.1.48). Catalysed by cystathionine gamma-synthase: VV93_v1c27360.
- Succinate <=> Succinyl-CoA. ATP + Succinate + CoA <=> ADP + Orthophosphate + Succinyl-CoA (R00405, EC 6.2.1.5). Catalysed by succinyl-CoA synthetase alpha subunit: sucD (VV93_v1c09580); succinyl-CoA synthetase beta subunit: sucC (VV93_v1c09570).
- Succinate <=> Fumarate. Quinone + Succinate <=> Hydroquinone + Fumarate (R02164, EC 1.3.5.1). Catalysed by succinate dehydrogenase flavoprotein subunit: sdhA (VV93_v1c09530); succinate dehydrogenase iron-sulfur subunit: sdhB (VV93_v1c09540); succinate dehydrogenase cytochrome b subunit: sdhC (VV93_v1c09510); succinate dehydrogenase membrane anchor subunit: sdhD (VV93_v1c09520); succinate dehydrogenase flavoprotein subunit: VV93_v1c28200; succinate dehydrogenase iron-sulfur subunit: VV93_v1c28210; succinate dehydrogenase subunit C: VV93_v1c28220; succinate dehydrogenase subunit D: VV93_v1c28230.
- L-Threonine <=> Glycine. L-Threonine <=> Glycine + Acetaldehyde (R00751, EC 4.1.2.48). Catalysed by threonine aldolase: VV93_v1c35640.
- L-Threonine <=> 2-Oxobutanoate. L-Threonine <=> 2-Oxobutanoate + Ammonia (R00996, EC 4.3.1.19). Catalysed by threonine dehydratase: VV93_v1c29660.
- Fe-coproporphyrin III <=> Coproporphyrin III. Fe-coproporphyrin III + 2 H+ <=> Coproporphyrin III + Fe2+ (R11329, EC 4.99.1.9). Catalysed by protoporphyrin/coproporphyrin ferrochelatase: hemH.
- Aminofructose 6-phosphate <=> Iminoerythrose 4-phosphate. Aminofructose 6-phosphate + D-Ribose 5-phosphate <=> Iminoerythrose 4-phosphate + Sedoheptulose 7-phosphate (R06590, EC 2.2.1.1). Catalysed by transketolase: VV93_v1c25680, VV93_v1c40410.
- AMP <=> ADP. ATP + AMP <=> 2 ADP (R00127, EC 2.7.4.3). Catalysed by adenylate kinase: adk (VV93_v1c09260).
- IMP <=> 1-(5'-Phosphoribosyl)-5-formamido-4-imidazolecarboxamide. IMP + H2O <=> 1-(5'-Phosphoribosyl)-5-formamido-4-imidazolecarboxamide (R01127, EC 3.5.4.10). Catalysed by phosphoribosylaminoimidazolecarboxamide formyltransferase / IMP cyclohydrolase: purH (VV93_v1c28600).
- IMP <=> Xanthosine 5'-phosphate. IMP + NAD+ + H2O <=> Xanthosine 5'-phosphate + NADH + H+ (R01130, EC 1.1.1.205). Catalysed by IMP dehydrogenase: VV93_v1c07210.
- Xanthosine 5'-phosphate <=> Xanthine. Xanthosine 5'-phosphate + Diphosphate <=> Xanthine + 5-Phospho-alpha-D-ribose 1-diphosphate (R02142, EC 2.4.2.22, 2.4.2.8). Catalysed by hypoxanthine phosphoribosyltransferase: VV93_v1c24810; xanthine phosphoribosyltransferase: VV93_v1c07940.
- Xanthosine 5'-phosphate <=> Xanthosine. Xanthosine 5'-phosphate + H2O <=> Xanthosine + Orthophosphate (R02719, EC 3.1.3.5). Catalysed by 5'-nucleotidase: VV93_v1c37360; 5'/3'-nucleotidase: surE (VV93_v1c25220); 5'-nucleotidase / UDP-sugar diphosphatase: ushA (VV93_v1c08670).
- Xanthosine <=> Xanthine. Xanthosine + Orthophosphate <=> Xanthine + alpha-D-Ribose 1-phosphate (R02297, EC 2.4.2.1). Catalysed by purine-nucleoside phosphorylase: xapA (VV93_v1c31890); purine-nucleoside phosphorylase: deoD (VV93_v1c23970), deoD (VV93_v1c33400); purine/pyrimidine-nucleoside phosphorylase: VV93_v1c30550.
- L-Asparagine <=> L-Aspartate. L-Asparagine + H2O <=> L-Aspartate + Ammonia (R00485, EC 3.5.1.1). Catalysed by L-asparaginase: ansA (VV93_v1c10690); L-asparaginase / beta-aspartyl-peptidase: VV93_v1c27680.
- Sulfate <=> Adenylyl sulfate. ATP + Sulfate <=> Diphosphate + Adenylyl sulfate (R00529, EC 2.7.7.4). Catalysed by sulfate adenylyltransferase subunit 1: cysN (VV93_v1c03820); sulfate adenylyltransferase subunit 2: cysD (VV93_v1c03810).
- L-Asparagine <=> L-Aspartate. ATP + L-Aspartate + L-Glutamine + H2O <=> AMP + Diphosphate + L-Asparagine + L-Glutamate (R00578, EC 6.3.5.4). Catalysed by asparagine synthase (glutamine-hydrolysing): asnB (VV93_v1c09310).
- N-Acetylornithine <=> L-Ornithine. N-Acetylornithine + H2O <=> Acetate + L-Ornithine (R00669, EC 3.5.1.16). Catalysed by acetylornithine deacetylase: VV93_v1c27310.
- (S)-Lactate <=> Pyruvate. (S)-Lactate + NAD+ <=> Pyruvate + NADH + H+ (R00703, EC 1.1.1.27). Catalysed by L-lactate dehydrogenase: VV93_v1c32670.
- Ethanol <=> Acetaldehyde. Ethanol + NAD+ <=> Acetaldehyde + NADH + H+ (R00754, EC 1.1.1.1). Catalysed by acetaldehyde dehydrogenase / alcohol dehydrogenase: VV93_v1c10950; alcohol dehydrogenase: VV93_v1c19160, VV93_v1c35340.
- 5-Phosphoribosylamine <=> 5-Phospho-alpha-D-ribose 1-diphosphate. 5-Phosphoribosylamine + Diphosphate + L-Glutamate <=> L-Glutamine + 5-Phospho-alpha-D-ribose 1-diphosphate + H2O (R01072, EC 2.4.2.14). Catalysed by amidophosphoribosyltransferase: VV93_v1c21230.
- L-Leucine <=> 4-Methyl-2-oxopentanoate. L-Leucine + 2-Oxoglutarate <=> 4-Methyl-2-oxopentanoate + L-Glutamate (R01090, EC 2.6.1.42). Catalysed by branched-chain amino acid aminotransferase: VV93_v1c29640.
- Butanoyl-CoA <=> Crotonoyl-CoA. Butanoyl-CoA + NAD+ <=> Crotonoyl-CoA + NADH + H+ (R01171, EC 1.3.1.44). Catalysed by enoyl-[acyl-carrier protein] reductase / trans-2-enoyl-CoA reductase (NAD+): VV93_v1c13490, VV93_v1c37610.
- alpha-D-Glucose <=> beta-D-Glucose (R01602, EC 5.1.3.3). Catalysed by aldose 1-epimerase: galM (VV93_v1c23540).
- Apo-[acyl-carrier protein] <=> Acyl-carrier protein. CoA + Apo-[acyl-carrier protein] <=> Adenosine 3',5'-bisphosphate + Acyl-carrier protein (R01625, EC 2.7.8.7). Catalysed by holo-[acyl-carrier protein] synthase: acpS (VV93_v1c25360); enterobactin synthetase component D / holo-[acyl-carrier protein] synthase: VV93_v1c42150.
- (S)-3-Hydroxybutanoyl-CoA <=> Acetoacetyl-CoA. (S)-3-Hydroxybutanoyl-CoA + NAD+ <=> Acetoacetyl-CoA + NADH + H+ (R01975, EC 1.1.1.35). Catalysed by 3-hydroxyacyl-CoA dehydrogenase / enoyl-CoA hydratase / 3-hydroxybutyryl-CoA epimerase: fadJ (VV93_v1c21430); 3-hydroxyacyl-CoA dehydrogenase / enoyl-CoA hydratase / 3-hydroxybutyryl-CoA epimerase / enoyl-CoA isomerase: fadB (VV93_v1c00180).
- N-Acetylornithine <=> N-Acetyl-L-glutamate 5-semialdehyde. N-Acetylornithine + 2-Oxoglutarate <=> N-Acetyl-L-glutamate 5-semialdehyde + L-Glutamate (R02283, EC 2.6.1.11). Catalysed by acetylornithine/N-succinyldiaminopimelate aminotransferase: argD (VV93_v1c27820).
- Prunasin <=> Mandelonitrile. Prunasin + H2O <=> Mandelonitrile + D-Glucose (R02558, EC 3.2.1.21). Catalysed by beta-glucosidase: VV93_v1c31440; beta-glucosidase: VV93_v1c31290.
- Prunasin <=> Amygdalin. Prunasin + D-Glucose <=> Amygdalin + H2O (R02985, EC 3.2.1.21). Catalysed by beta-glucosidase: VV93_v1c31440; beta-glucosidase: VV93_v1c31290.
- (S)-3-Hydroxybutanoyl-CoA <=> Crotonoyl-CoA. (S)-3-Hydroxybutanoyl-CoA <=> Crotonoyl-CoA + H2O (R03026, EC 4.2.1.17). Catalysed by 3-hydroxyacyl-CoA dehydrogenase / enoyl-CoA hydratase / 3-hydroxybutyryl-CoA epimerase: fadJ; 3-hydroxyacyl-CoA dehydrogenase / enoyl-CoA hydratase / 3-hydroxybutyryl-CoA epimerase / enoyl-CoA isomerase: fadB.
- Links (S)-2-Methylbutanoyl-CoA and CoA. (S)-2-Methylbutanoyl-CoA + Enzyme N6-(dihydrolipoyl)lysine <=> CoA + [Dihydrolipoyllysine-residue (2-methylpropanoyl)transferase] S-(2-methylbutanoyl)dihydrolipoyllysine (R03174, EC 2.3.1.168). Catalysed by 2-oxoisovalerate dehydrogenase E2 component (dihydrolipoyl transacylase): pdhC (VV93_v1c39660).
- 5-Phosphoribosylamine <=> 5'-Phosphoribosylglycinamide. ATP + 5-Phosphoribosylamine + Glycine <=> ADP + Orthophosphate + 5'-Phosphoribosylglycinamide (R04144, EC 6.3.4.13). Catalysed by phosphoribosylamine---glycine ligase: VV93_v1c28610.
- 5'-Phosphoribosylglycinamide <=> 5'-Phosphoribosyl-N-formylglycinamide. 10-Formyltetrahydrofolate + 5'-Phosphoribosylglycinamide <=> Tetrahydrofolate + 5'-Phosphoribosyl-N-formylglycinamide (R04325, EC 2.1.2.2). Catalysed by phosphoribosylglycinamide formyltransferase 1: purN (VV93_v1c22410).
- 5'-Phosphoribosyl-N-formylglycinamide <=> 2-(Formamido)-N1-(5'-phosphoribosyl)acetamidine. ATP + 5'-Phosphoribosyl-N-formylglycinamide + L-Glutamine + H2O <=> ADP + Orthophosphate + 2-(Formamido)-N1-(5'-phosphoribosyl)acetamidine + L-Glutamate (R04463, EC 6.3.5.3). Catalysed by phosphoribosylformylglycinamidine synthase: VV93_v1c07870.
- 2-(Formamido)-N1-(5'-phosphoribosyl)acetamidine <=> Aminoimidazole ribotide. ATP + 2-(Formamido)-N1-(5'-phosphoribosyl)acetamidine <=> ADP + Orthophosphate + Aminoimidazole ribotide (R04208, EC 6.3.3.1). Catalysed by phosphoribosylformylglycinamidine cyclo-ligase: VV93_v1c22400.
- Aminoimidazole ribotide <=> 5-Carboxyamino-1-(5-phospho-D-ribosyl)imidazole. ATP + Aminoimidazole ribotide + HCO3- <=> ADP + Orthophosphate + 5-Carboxyamino-1-(5-phospho-D-ribosyl)imidazole (R07404, EC 6.3.4.18). Catalysed by 5-(carboxyamino)imidazole ribonucleotide synthase: VV93_v1c29420.
- 5-Carboxyamino-1-(5-phospho-D-ribosyl)imidazole <=> 1-(5-Phospho-D-ribosyl)-5-amino-4-imidazolecarboxylate (R07405, EC 5.4.99.18). Catalysed by 5-(carboxyamino)imidazole ribonucleotide mutase: VV93_v1c29410.
- 1-(5-Phospho-D-ribosyl)-5-amino-4-imidazolecarboxylate <=> 1-(5'-Phosphoribosyl)-5-amino-4-(N-succinocarboxamide)-imidazole. ATP + 1-(5-Phospho-D-ribosyl)-5-amino-4-imidazolecarboxylate + L-Aspartate <=> ADP + Orthophosphate + 1-(5'-Phosphoribosyl)-5-amino-4-(N-succinocarboxamide)-imidazole (R04591, EC 6.3.2.6). Catalysed by phosphoribosylaminoimidazole-succinocarboxamide synthase: purC (VV93_v1c13770).
- 1-(5'-Phosphoribosyl)-5-amino-4-(N-succinocarboxamide)-imidazole <=> 1-(5'-Phosphoribosyl)-5-amino-4-imidazolecarboxamide. 1-(5'-Phosphoribosyl)-5-amino-4-(N-succinocarboxamide)-imidazole <=> Fumarate + 1-(5'-Phosphoribosyl)-5-amino-4-imidazolecarboxamide (R04559, EC 4.3.2.2). Catalysed by adenylosuccinate lyase: VV93_v1c12550.
- 1-(5'-Phosphoribosyl)-5-amino-4-imidazolecarboxamide <=> 1-(5'-Phosphoribosyl)-5-formamido-4-imidazolecarboxamide. 10-Formyltetrahydrofolate + 1-(5'-Phosphoribosyl)-5-amino-4-imidazolecarboxamide <=> Tetrahydrofolate + 1-(5'-Phosphoribosyl)-5-formamido-4-imidazolecarboxamide (R04560, EC 2.1.2.3). Catalysed by phosphoribosylaminoimidazolecarboxamide formyltransferase / IMP cyclohydrolase: purH.
- 5'-Phosphoribosylglycinamide <=> 5'-Phosphoribosyl-N-formylglycinamide. Formate + ATP + 5'-Phosphoribosylglycinamide <=> ADP + Orthophosphate + 5'-Phosphoribosyl-N-formylglycinamide (R06974, EC 6.3.1.21). Catalysed by phosphoribosylglycinamide formyltransferase 2: purT (VV93_v1c17230).
- (2S,3S)-3-Hydroxy-2-methylbutanoyl-CoA <=> 2-Methylacetoacetyl-CoA. (2S,3S)-3-Hydroxy-2-methylbutanoyl-CoA + NAD+ <=> 2-Methylacetoacetyl-CoA + NADH + H+ (R04203, EC 1.1.1.35). Catalysed by 3-hydroxyacyl-CoA dehydrogenase / enoyl-CoA hydratase / 3-hydroxybutyryl-CoA epimerase: fadJ; 3-hydroxyacyl-CoA dehydrogenase / enoyl-CoA hydratase / 3-hydroxybutyryl-CoA epimerase / enoyl-CoA isomerase: fadB.
- (2S,3S)-3-Hydroxy-2-methylbutanoyl-CoA <=> 2-Methylbut-2-enoyl-CoA. (2S,3S)-3-Hydroxy-2-methylbutanoyl-CoA <=> 2-Methylbut-2-enoyl-CoA + H2O (R04204, EC 4.2.1.17). Catalysed by 3-hydroxyacyl-CoA dehydrogenase / enoyl-CoA hydratase / 3-hydroxybutyryl-CoA epimerase: fadJ; 3-hydroxyacyl-CoA dehydrogenase / enoyl-CoA hydratase / 3-hydroxybutyryl-CoA epimerase / enoyl-CoA isomerase: fadB.
- 2-Octaprenyl-6-methoxy-1,4-benzoquinone <=> 2-Octaprenyl-3-methyl-6-methoxy-1,4-benzoquinone. 2-Octaprenyl-6-methoxy-1,4-benzoquinone + S-Adenosyl-L-methionine <=> 2-Octaprenyl-3-methyl-6-methoxy-1,4-benzoquinone + S-Adenosyl-L-homocysteine (R04990). Catalysed by demethylmenaquinone methyltransferase / 2-methoxy-6-polyprenyl-1,4-benzoquinol methylase: ubiE.
- 2-Octaprenyl-3-methyl-5-hydroxy-6-methoxy-1,4-benzoquinone <=> Ubiquinone-8. 2-Octaprenyl-3-methyl-5-hydroxy-6-methoxy-1,4-benzoquinone + S-Adenosyl-L-methionine <=> Ubiquinone-8 + S-Adenosyl-L-homocysteine (R05614, EC 2.1.1.64). Catalysed by 2-polyprenyl-6-hydroxyphenyl methylase / 3-demethylubiquinone-9 3-methyltransferase: VV93_v1c11650.
- UDP-glucose <=> D-Glucose 1-phosphate. UTP + D-Glucose 1-phosphate <=> Diphosphate + UDP-glucose (R00289, EC 2.7.7.9). Catalysed by UTP--glucose-1-phosphate uridylyltransferase: VV93_v1c26770.
- Sucrose <=> D-Fructose. Sucrose + H2O <=> D-Fructose + D-Glucose (R00801, EC 3.2.1.20). Catalysed by alpha-glucosidase: malZ (VV93_v1c18920).
- (S)-3-Methyl-2-oxopentanoic acid + Enzyme N6-(lipoyl)lysine <=> [Dihydrolipoyllysine-residue (2-methylpropanoyl)transferase] S-(2-methylbutanoyl)dihydrolipoyllysine + CO2 (R04225, EC 1.2.4.4). Catalysed by 2-oxoisovalerate dehydrogenase E1 component subunit alpha: pdhA (VV93_v1c39640); 2-oxoisovalerate dehydrogenase E1 component subunit beta: pdhB (VV93_v1c39650).
- Enzyme N6-(dihydrolipoyl)lysine + NAD+ <=> Enzyme N6-(lipoyl)lysine + NADH + H+ (R07618, EC 1.8.1.4). Catalysed by dihydrolipoyl dehydrogenase: VV93_v1c24830.

Other genes on the map
- VV93_v1c01050: thiosulfate sulfurtransferase [K02439; EC 2.8.1.1]
- plsX (VV93_v1c11890): glycerol-3-phosphate acyltransferase PlsX [K03621; EC 2.3.1.274]
- VV93_v1c24100: lipid carrier protein [K24843]

Modules complete in this genome
- Valine/isoleucine biosynthesis, pyruvate => valine / 2-oxobutanoate => isoleucine (M00019)
- Cysteine biosynthesis, serine => cysteine (M00021)
- Shikimate pathway, phosphoenolpyruvate + erythrose-4P => chorismate (M00022)
- Tryptophan biosynthesis, chorismate => tryptophan (M00023)
- Phenylalanine biosynthesis, chorismate => phenylpyruvate => phenylalanine (M00024)
- Riboflavin biosynthesis, plants and bacteria, GTP => riboflavin/FMN/FAD (M00125)
- Histidine biosynthesis, PRPP => histidine (M00026)
- Glyoxylate cycle (M00012)
- Menaquinone biosynthesis, chorismate (+ polyprenyl-PP) => menaquinol (M00116)
- Ubiquinone biosynthesis, prokaryotes, chorismate (+ polyprenyl-PP) => ubiquinol (M00117)
- Threonine biosynthesis, aspartate => homoserine => threonine (M00018)
- Heme biosynthesis, plants and bacteria, glutamate => heme (M00121)
- Leucine biosynthesis, 2-oxoisovalerate => 2-oxoisocaproate (M00432)
- Ubiquinone biosynthesis, O2-independent, prokaryotes, chorismate (+ polyprenyl-PP) => ubiquinol (M00989)

Related pathways
- Glycolysis / Gluconeogenesis; Citrate cycle (TCA cycle); Pentose phosphate pathway; Ascorbate and aldarate metabolism; Ubiquinone and other terpenoid-quinone biosynthesis; Arginine biosynthesis; Purine metabolism; Alanine, aspartate and glutamate metabolism; Glycine, serine and threonine metabolism; Monobactam biosynthesis; Cysteine and methionine metabolism; Valine, leucine and isoleucine degradation; Valine, leucine and isoleucine biosynthesis; Lysine biosynthesis; Carbapenem biosynthesis; Histidine metabolism; Tryptophan metabolism; Phenylalanine, tyrosine and tryptophan biosynthesis; Novobiocin biosynthesis; Phosphonate and phosphinate metabolism; Cyanoamino acid metabolism; Starch and sucrose metabolism; Streptomycin biosynthesis; Polyketide sugar unit biosynthesis; Acarbose and validamycin biosynthesis; Glycerophospholipid metabolism; alpha-Linolenic acid metabolism; Glyoxylate and dicarboxylate metabolism; Butanoate metabolism; Riboflavin metabolism; Pantothenate and CoA biosynthesis; Porphyrin metabolism; Terpenoid backbone biosynthesis; Biosynthesis of various plant secondary metabolites; Biosynthesis of siderophore group nonribosomal peptides
